Pathway: Xylene degradation - Achromobacter sp. ES-001
KEGG pathway acha00622
Organism: Achromobacter sp. ES-001 (Prokaryotes > Bacteria > Betaproteobacteria > Achromobacter)
Projected from a reference pathway through KEGG orthologs, so not all of it need apply to this organism.
Class: Metabolism > Xenobiotics biodegradation and metabolism

Reactions:
- p-Tolualdehyde => Toluate. p-Tolualdehyde + NADP+ + H2O <=> Toluate + NADPH + H+ (R05289, EC 1.2.1.28). Catalysed by benzaldehyde dehydrogenase (NAD): KYT87_20590.
- 2-Methylbenzaldehyde => o-Toluate. 2-Methylbenzaldehyde + NADP+ + H2O <=> o-Toluate + NADPH + H+ (R05663, EC 1.2.1.28). Catalysed by benzaldehyde dehydrogenase (NAD): KYT87_20590.
- 3-Methylbenzaldehyde => m-Methylbenzoate. 3-Methylbenzaldehyde + NADP+ + H2O <=> m-Methylbenzoate + NADPH + H+ (R05664, EC 1.2.1.28). Catalysed by benzaldehyde dehydrogenase (NAD): KYT87_20590.
- 2-Hydroxy-5-methyl-cis,cis-muconic semialdehyde => 2-Hydroxy-5-methyl-cis,cis-muconate. 2-Hydroxy-5-methyl-cis,cis-muconic semialdehyde + NAD+ + H2O <=> 2-Hydroxy-5-methyl-cis,cis-muconate + NADH + H+ (R05353, EC 1.2.1.85). Catalysed by aminomuconate-semialdehyde/2-hydroxymuconate-6-semialdehyde dehydrogenase: KYT87_24630.
- 2-Hydroxy-5-methyl-cis,cis-muconate <=> 2-Oxo-5-methyl-cis-muconate (R05389, EC 5.3.2.6). Catalysed by 4-oxalocrotonate tautomerase: KYT87_07680, KYT87_20640.
- cis-1,2-Dihydroxy-4-methylcyclohexa-3,5-diene-1-carboxylate => 4-Methylcatechol. cis-1,2-Dihydroxy-4-methylcyclohexa-3,5-diene-1-carboxylate + NAD+ <=> 4-Methylcatechol + CO2 + NADH + H+ (R05292, EC 1.3.1.67). Catalysed by dihydroxycyclohexadiene carboxylate dehydrogenase: KYT87_16025.
- 1,2-Dihydroxy-6-methylcyclohexa-3,5-dienecarboxylate => 2,3-Dihydroxytoluene. 1,2-Dihydroxy-6-methylcyclohexa-3,5-dienecarboxylate + NAD+ <=> 2,3-Dihydroxytoluene + NADH + CO2 + H+ (R05314, EC 1.3.1.68). Catalysed by dihydroxycyclohexadiene carboxylate dehydrogenase: KYT87_16025.
- 1,6-Dihydroxy-5-methylcyclohexa-2,4-dienecarboxylate => 2,3-Dihydroxytoluene. 1,6-Dihydroxy-5-methylcyclohexa-2,4-dienecarboxylate + NAD+ <=> 2,3-Dihydroxytoluene + CO2 + NADH + H+ (R05309, EC 1.3.1.-). Catalysed by dihydroxycyclohexadiene carboxylate dehydrogenase: KYT87_16025.
- cis-1,2-Dihydroxy-4-methylcyclohexa-3,5-diene-1-carboxylate => 4-Methylcatechol. cis-1,2-Dihydroxy-4-methylcyclohexa-3,5-diene-1-carboxylate + NADP+ <=> 4-Methylcatechol + CO2 + NADPH + H+ (R05293, EC 1.3.1.67). Catalysed by dihydroxycyclohexadiene carboxylate dehydrogenase: KYT87_16025.
